One subsystem of output_pathwaytools_HS (PaulineGHG/aucomana), a genome-scale metabolic model of an organism or community that the file does not name: 3 reactions and 5 genes.

- dTTP + H+ + α-D-glucopyranose 1-phosphate → dTDP-α-D-glucose + diphosphate in the cytosol. glucose-1-phosphate thymidylyltransferase, encoded by (EcHS_A4006) or (EcHS_A2181).
- dTDP-α-D-glucose → H2O + dTDP-4-dehydro-6-deoxy-α-D-glucopyranose in the cytosol. dTDP-glucose 4,6-dehydratase, encoded by (EcHS_A4005) or (EcHS_A2182).
- dTDP-4-amino-4,6-dideoxy-α-D-galactose + acetyl-CoA → H+ + dTDP-4-acetamido-α-D-fucose + CoA in the cytosol. TDP-D-fucosamine acetyltransferase, encoded by EcHS_A4007.

Subsystem: dTDP-N-acetylthomosamine biosynthesis